Pyrimidine metabolism in Bacillus subtilis subsp. subtilis str. 168
Subsystem of SvH2_transposed_filled_constrained (YahyaFarooqi/AntiGEM), a genome-scale metabolic model of Bacillus subtilis subsp. subtilis str. 168. It holds 3 reactions and 2 genes.
The model file names no subsystems; reactions are grouped by the subsystem or pathway that their identifiers have in BiGG, VMH, KEGG or MetaCyc, so a group may be only a fragment of its pathway.

1. Pyrimidine-nucleoside phosphorylase (cytosine), EC 2.4.2.2
   Cytosine + Alpha-D-Ribose 1-phosphate → Cytidine + Phosphate  (cytosol)
   Genes: pdp

2. ITP:cytidine 5'-phosphotransferase, EC 2.7.1.48
   Cytidine + ITP → CMP + H+ + IDP  (cytosol)
   Genes: udk Closed in the default model.

3. Uridine kinase (ITP:Uridine), EC 2.7.1.48
   ITP + Uridine → H+ + IDP + UMP  (cytosol)
   Genes: udk Closed in the default model.